A KEGG organism pathway
Organism: Desmodus rotundus (common vampire bat) (Eukaryotes > Animals > Mammals > Chiroptera) (part 1 of 3)
Genes are placed on KEGG's reference pathway by orthology. The organism may not use every step.

Reaction sequence 1:
(1) Glycine <=> 5-Aminolevulinate. Succinyl-CoA + Glycine <=> 5-Aminolevulinate + CoA + CO2 (R00830, EC 2.3.1.37). Catalysed by 5-aminolevulinate synthase: ALAS2 (112308165), ALAS1 (112309714).
(2) 5-Aminolevulinate <=> Porphobilinogen. 2 5-Aminolevulinate <=> Porphobilinogen + 2 H2O (R00036, EC 4.2.1.24). Catalysed by porphobilinogen synthase: ALAD (112306282).
(3) Porphobilinogen <=> Hydroxymethylbilane. 4 Porphobilinogen + H2O <=> Hydroxymethylbilane + 4 Ammonia (R00084, EC 2.5.1.61). Catalysed by hydroxymethylbilane synthase: HMBS (112314351).
(4) Hydroxymethylbilane <=> Uroporphyrinogen III. Hydroxymethylbilane <=> Uroporphyrinogen III + H2O (R03165, EC 4.2.1.75). Catalysed by uroporphyrinogen-III synthase: UROS (112300248).
(5) Uroporphyrinogen III <=> Coproporphyrinogen III. Uroporphyrinogen III <=> Coproporphyrinogen III + 4 CO2 (R03197, EC 4.1.1.37). Catalysed by uroporphyrinogen decarboxylase: UROD (112314477).
(6) Coproporphyrinogen III <=> Protoporphyrinogen IX. Coproporphyrinogen III + Oxygen <=> Protoporphyrinogen IX + 2 CO2 + 2 H2O (R03220, EC 1.3.3.3). Catalysed by coproporphyrinogen III oxidase: CPOX (112302619).
(7) Protoporphyrinogen IX <=> Protoporphyrin. Protoporphyrinogen IX + 3 Oxygen <=> Protoporphyrin + 3 Hydrogen peroxide (R03222, EC 1.3.3.4). Catalysed by protoporphyrinogen/coproporphyrinogen III oxidase: PPOX (112298910).
(8) Protoporphyrin <=> Heme. Protoporphyrin + Fe2+ <=> Heme + 2 H+ (R00310, EC 4.98.1.1). Catalysed by protoporphyrin/coproporphyrin ferrochelatase: FECH (112322853).

Reaction sequence 2:
(1) Acetyl-CoA <=> Acetoacetyl-CoA. 2 Acetyl-CoA <=> CoA + Acetoacetyl-CoA (R00238, EC 2.3.1.16, 2.3.1.9). Catalysed by acetyl-CoA C-acetyltransferase: ACAT2 (112297158), ACAT1 (112314196); acetyl-CoA acyltransferase 2: ACAA2 (112322907); acetyl-CoA acyltransferase: HADHB (112297765); acetyl-CoA acyltransferase 1: ACAA1 (112309850).
(2) Acetoacetyl-CoA + Acetyl-CoA <=> (S)-3-Hydroxy-3-methylglutaryl-CoA. (S)-3-Hydroxy-3-methylglutaryl-CoA + CoA <=> Acetyl-CoA + H2O + Acetoacetyl-CoA (R01978, EC 2.3.3.10). Catalysed by hydroxymethylglutaryl-CoA synthase: HMGCS2 (112313793), HMGCS1 (112315296).
(3) (S)-3-Hydroxy-3-methylglutaryl-CoA <=> (R)-Mevalonate. (R)-Mevalonate + CoA + 2 NADP+ <=> (S)-3-Hydroxy-3-methylglutaryl-CoA + 2 NADPH + 2 H+ (R02082, EC 1.1.1.34). Catalysed by hydroxymethylglutaryl-CoA reductase (NADPH): HMGCR (112307523).
(4) (R)-Mevalonate <=> (R)-5-Phosphomevalonate. ATP + (R)-Mevalonate <=> ADP + (R)-5-Phosphomevalonate (R02245, EC 2.7.1.36). Catalysed by mevalonate kinase: MVK (112310784).
(5) (R)-5-Phosphomevalonate <=> (R)-5-Diphosphomevalonate. ATP + (R)-5-Phosphomevalonate <=> ADP + (R)-5-Diphosphomevalonate (R03245, EC 2.7.4.2). Catalysed by phosphomevalonate kinase: PMVK (112314326).
(6) (R)-5-Diphosphomevalonate <=> Isopentenyl diphosphate. ATP + (R)-5-Diphosphomevalonate <=> ADP + Orthophosphate + Isopentenyl diphosphate + CO2 (R01121, EC 4.1.1.33). Catalysed by diphosphomevalonate decarboxylase: MVD (112300692).
(7) Isopentenyl diphosphate <=> Dimethylallyl diphosphate (R01123, EC 5.3.3.2). Catalysed by isopentenyl-diphosphate Delta-isomerase: IDI1 (112323097).

Reaction sequence 3:
(1) Dimethylallyl diphosphate + Isopentenyl diphosphate <=> Geranyl diphosphate. Dimethylallyl diphosphate + Isopentenyl diphosphate <=> Diphosphate + Geranyl diphosphate (R01658, EC 2.5.1.1). Catalysed by farnesyl diphosphate synthase: FDPS (112316896); geranylgeranyl diphosphate synthase, type III: GGPS1 (112306046).
(2) Geranyl diphosphate + Isopentenyl diphosphate <=> trans,trans-Farnesyl diphosphate. Geranyl diphosphate + Isopentenyl diphosphate <=> Diphosphate + trans,trans-Farnesyl diphosphate (R02003, EC 2.5.1.10). Catalysed by farnesyl diphosphate synthase: FDPS; geranylgeranyl diphosphate synthase, type III: GGPS1.
(3) trans,trans-Farnesyl diphosphate + Isopentenyl diphosphate <=> Geranylgeranyl diphosphate. trans,trans-Farnesyl diphosphate + Isopentenyl diphosphate <=> Diphosphate + Geranylgeranyl diphosphate (R02061, EC 2.5.1.29). Catalysed by geranylgeranyl diphosphate synthase, type III: GGPS1.

Reaction sequence 4 (genes listed for only part of it):
(1) trans,trans-Farnesyl diphosphate <=> Presqualene diphosphate. 2 trans,trans-Farnesyl diphosphate <=> Diphosphate + Presqualene diphosphate (R00702, EC 2.5.1.21). Catalysed by farnesyl-diphosphate farnesyltransferase: FDFT1 (112312249).
(2) Presqualene diphosphate <=> Squalene. Presqualene diphosphate + NADPH + H+ <=> Diphosphate + Squalene + NADP+ (R02872, EC 2.5.1.21). Catalysed by farnesyl-diphosphate farnesyltransferase: FDFT1.
(3) Squalene <=> (S)-2,3-Epoxysqualene. Squalene + Oxygen + [Reduced NADPH---hemoprotein reductase] <=> (S)-2,3-Epoxysqualene + [Oxidized NADPH---hemoprotein reductase] + H2O (R02874, EC 1.14.14.17). Catalysed by squalene monooxygenase: SQLE (112315359).
(4) (S)-2,3-Epoxysqualene <=> Lanosterol (R03199, EC 5.4.99.7). Catalysed by lanosterol synthase: LSS (112306546).
(5) Lanosterol <=> 4,4-Dimethyl-5alpha-cholesta-8,14,24-trien-3beta-ol. Lanosterol + 3 [Reduced NADPH---hemoprotein reductase] + 3 Oxygen <=> 4,4-Dimethyl-5alpha-cholesta-8,14,24-trien-3beta-ol + Formate + 3 [Oxidized NADPH---hemoprotein reductase] + 4 H2O (R05640, EC 1.14.14.154). Catalysed by sterol 14alpha-demethylase: CYP51A1 (112319863).
(6) 4,4-Dimethyl-5alpha-cholesta-8,14,24-trien-3beta-ol <=> 14-Demethyllanosterol. 14-Demethyllanosterol + NADP+ <=> 4,4-Dimethyl-5alpha-cholesta-8,14,24-trien-3beta-ol + NADPH + H+ (R05639, EC 1.3.1.70). Catalysed by Delta14-sterol reductase: TM7SF2 (112317164); Delta14-sterol reductase (lamin-B receptor): LBR (112318856).
(7) 14-Demethyllanosterol <=> 4alpha-Methylzymosterol-4-carboxylate. 14-Demethyllanosterol + 6 Ferrocytochrome b5 + 3 Oxygen + 6 H+ <=> 4alpha-Methylzymosterol-4-carboxylate + 6 Ferricytochrome b5 + 4 H2O (R07509, EC 1.14.18.9). Catalysed by methylsterol monooxygenase: MSMO1 (112312647).
(8) 4alpha-Methylzymosterol-4-carboxylate <=> 3-Keto-4-methylzymosterol. 4alpha-Methylzymosterol-4-carboxylate + NADP+ <=> 3-Keto-4-methylzymosterol + NADPH + H+ + CO2 (R07494, EC 1.1.1.170). Catalysed by sterol-4alpha-carboxylate 3-dehydrogenase (decarboxylating): NSDHL (112296338).
(9) 3-Keto-4-methylzymosterol <=> 4alpha-Methylzymosterol. 3-Keto-4-methylzymosterol + NADPH + H+ <=> 4alpha-Methylzymosterol + NADP+ (R07495, EC 1.1.1.270). Catalysed by 17beta-estradiol 17-dehydrogenase / 3beta-hydroxysteroid 3-dehydrogenase: HSD17B7 (112298817).
(10) 4alpha-Methylzymosterol <=> 4alpha-Carboxy-5alpha-cholesta-8,24-dien-3beta-ol. 4alpha-Methylzymosterol + 6 Ferrocytochrome b5 + 3 Oxygen + 6 H+ <=> 4alpha-Carboxy-5alpha-cholesta-8,24-dien-3beta-ol + 6 Ferricytochrome b5 + 4 H2O (R12403, EC 1.14.18.9). Catalysed by methylsterol monooxygenase: MSMO1.
(11) 4alpha-Carboxy-5alpha-cholesta-8,24-dien-3beta-ol <=> Zymosterone. 4alpha-Carboxy-5alpha-cholesta-8,24-dien-3beta-ol + NADP+ <=> Zymosterone + NADPH + H+ + CO2 (R12404, EC 1.1.1.170). Catalysed by sterol-4alpha-carboxylate 3-dehydrogenase (decarboxylating): NSDHL.
(12) Zymosterone <=> Zymosterol. Zymosterone + NADPH + H+ <=> Zymosterol + NADP+ (R12405, EC 1.1.1.270). Catalysed by 17beta-estradiol 17-dehydrogenase / 3beta-hydroxysteroid 3-dehydrogenase: HSD17B7.
(13) Zymosterol <=> Fecosterol. Reaction R04427. No gene is listed for this step.
(14) Fecosterol => Episterol. Reaction R07497. No gene is listed for this step.
(15) Episterol <=> 5-Dehydroepisterol. Episterol + 2 Ferrocytochrome b5 + Oxygen + 2 H+ <=> 5-Dehydroepisterol + 2 Ferricytochrome b5 + 2 H2O (R07491, EC 1.14.19.20). Catalysed by Delta7-sterol 5-desaturase: 112301615, SC5D (112301887).
(16) 5-Dehydroepisterol <=> Ergosta-5,7,22,24(28)-tetraen-3beta-ol. Reaction R07506. No gene is listed for this step.
(17) Ergosta-5,7,22,24(28)-tetraen-3beta-ol <=> Ergosterol. Reaction R05641. No gene is listed for this step.
(18) Ergosterol => Vitamin D2. Ergosterol + hn <=> Vitamin D2 (R03677). Non-enzymatic.

Reaction sequence 5 (genes listed for only part of it):
(1) D-Ribulose 1,5-bisphosphate <=> 2-Phosphoglycolate + 3-Phospho-D-glycerate. Reaction R03140. No gene is listed for this step.
(2) 2-Phosphoglycolate <=> Glycolate. 2-Phosphoglycolate + H2O <=> Glycolate + Orthophosphate (R01334, EC 3.1.3.18). Catalysed by phosphoglycolate phosphatase: PGP (112298310).
(3) Glycolate + Oxygen <=> Glyoxylate + Hydrogen peroxide (R00475, EC 1.1.3.15). Catalysed by (S)-2-hydroxy-acid oxidase: HAO1 (112304099), HAO2 (112314088).
(4) Hydrogen peroxide <=> Oxygen. 2 Hydrogen peroxide <=> Oxygen + 2 H2O (R00009, EC 1.11.1.6). Catalysed by catalase: CAT (112303262).
(5) From the product of step 3: Glyoxylate + L-Glutamate <=> 2-Oxoglutarate + Glycine. Glycine + 2-Oxoglutarate <=> Glyoxylate + L-Glutamate (R00372, EC 2.6.1.44). Catalysed by alanine-glyoxylate transaminase / (R)-3-amino-2-methylpropionate-pyruvate transaminase: AGXT2 (112321148); alanine-glyoxylate transaminase / serine-glyoxylate transaminase / serine-pyruvate transaminase: AGXT (112307820).
* Alternative to step 5: Glyoxylate => Glycine. L-Alanine + Glyoxylate <=> Pyruvate + Glycine (R00369, EC 2.6.1.44). Catalysed by alanine-glyoxylate transaminase / (R)-3-amino-2-methylpropionate-pyruvate transaminase: AGXT2; alanine-glyoxylate transaminase / serine-glyoxylate transaminase / serine-pyruvate transaminase: AGXT.
(6) Glycine <=> L-Serine. 5,10-Methylenetetrahydrofolate + Glycine + H2O <=> Tetrahydrofolate + L-Serine (R00945, EC 2.1.2.1). Catalysed by glycine hydroxymethyltransferase: SHMT1 (112308428), SHMT2 (112319144).
(7) L-Serine + Glyoxylate <=> Hydroxypyruvate + Glycine (R00588, EC 2.6.1.45). Catalysed by alanine-glyoxylate transaminase / serine-glyoxylate transaminase / serine-pyruvate transaminase: AGXT.
(8) Hydroxypyruvate <=> D-Glycerate. D-Glycerate + NAD+ <=> Hydroxypyruvate + NADH + H+ (R01388, EC 1.1.1.81). Catalysed by glyoxylate/hydroxypyruvate reductase: GRHPR (112304422). Alternatively: D-Glycerate + NADP+ <=> Hydroxypyruvate + NADPH + H+ (R01392, EC 1.1.1.79, 1.1.1.81). Catalysed by glyoxylate/hydroxypyruvate reductase: GRHPR.
(9) D-Glycerate <=> 3-Phospho-D-glycerate. Reaction R01514. No gene is listed for this step.
(10) From the product of step 7: Glycine <=> Ammonia. Glycine + Tetrahydrofolate + NAD+ <=> 5,10-Methylenetetrahydrofolate + Ammonia + CO2 + NADH + H+ (R01221, EC 1.4.1.27). Catalysed by glycine cleavage system P protein (glycine dehydrogenase): GLDC (112302842); dihydrolipoyl dehydrogenase: DLD (112302966); glycine cleavage system T protein (aminomethyltransferase): AMT (112309838); glycine cleavage system H protein: GCSH (112300588), 112310973.

Reaction sequence 6 (genes listed for only part of it):
(1) Ammonia <=> L-Glutamine. ATP + L-Glutamate + Ammonia <=> ADP + Orthophosphate + L-Glutamine (R00253, EC 6.3.1.2). Catalysed by glutamine synthetase: GLUL (112297973).
(2) L-Glutamine <=> Carbamoyl phosphate. 2 ATP + L-Glutamine + HCO3- + H2O <=> 2 ADP + Orthophosphate + L-Glutamate + Carbamoyl phosphate (R00575, EC 6.3.5.5). Catalysed by carbamoyl-phosphate synthase / aspartate carbamoyltransferase / dihydroorotase: CAD (112297782).
(3) Carbamoyl phosphate <=> L-Citrulline. Carbamoyl phosphate + L-Ornithine <=> Orthophosphate + L-Citrulline (R01398, EC 2.1.3.3). Catalysed by ornithine carbamoyltransferase: OTC (112307619).
(4) L-Citrulline <=> N-(L-Arginino)succinate. ATP + L-Citrulline + L-Aspartate <=> AMP + Diphosphate + N-(L-Arginino)succinate (R01954, EC 6.3.4.5). Catalysed by argininosuccinate synthase: ASS1 (112306329).
(5) N-(L-Arginino)succinate <=> L-Arginine. N-(L-Arginino)succinate <=> Fumarate + L-Arginine (R01086, EC 4.3.2.1). Catalysed by argininosuccinate lyase: ASL (112314872).
(6) L-Arginine <=> CO2 + Ammonia. Reaction R13308. No gene is listed for this step.

Reaction sequence 7 (genes listed for only part of it):
(1) Acetyl-CoA + Oxaloacetate <=> Citrate. Citrate + CoA <=> Acetyl-CoA + H2O + Oxaloacetate (R00351, EC 2.3.3.1). Catalysed by citrate synthase: CS (112319041).
(2) Citrate <=> cis-Aconitate. Citrate <=> cis-Aconitate + H2O (R01325, EC 4.2.1.3). Catalysed by aconitate hydratase: ACO1 (112302735), ACO2 (112321630).
(3) cis-Aconitate <=> Isocitrate. Isocitrate <=> cis-Aconitate + H2O (R01900, EC 4.2.1.3). Catalysed by aconitate hydratase: ACO1, ACO2.
(4) Isocitrate <=> Glyoxylate. Reaction R00479. No gene is listed for this step.
(5) Acetyl-CoA + Glyoxylate => (S)-Malate. Reaction R00472 or R00473 then R10612. No gene is listed for this step.
(6) (S)-Malate <=> Oxaloacetate. (S)-Malate + NAD+ <=> Oxaloacetate + NADH + H+ (R00342, EC 1.1.1.37). Catalysed by malate dehydrogenase: MDH1 (112297883); malate dehydrogenase: MDH2 (112314910).

Further reactions:
* Obtusifoliol <=> 4alpha-Methyl-5alpha-ergosta-8,14,24(28)-trien-3beta-ol. Obtusifoliol + 3 [Reduced NADPH---hemoprotein reductase] + 3 Oxygen <=> 4alpha-Methyl-5alpha-ergosta-8,14,24(28)-trien-3beta-ol + Formate + 3 [Oxidized NADPH---hemoprotein reductase] + 4 H2O (R05731, EC 1.14.14.154). Catalysed by sterol 14alpha-demethylase: CYP51A1.
* 4alpha-Methyl-5alpha-ergosta-8,14,24(28)-trien-3beta-ol <=> 4alpha-Methylfecosterol. 4alpha-Methyl-5alpha-ergosta-8,14,24(28)-trien-3beta-ol + NADPH + H+ <=> 4alpha-Methylfecosterol + NADP+ (R07483, EC 1.3.1.70). Catalysed by Delta14-sterol reductase: TM7SF2.
* 4alpha-Methylfecosterol <=> 24-Methylenelophenol (R07484, EC 5.3.3.5). Catalysed by cholestenol Delta-isomerase: EBP (112322433).
* Delta7-Avenasterol <=> 5-Dehydroavenasterol. Delta7-Avenasterol + 2 Ferrocytochrome b5 + Oxygen + 2 H+ <=> 5-Dehydroavenasterol + 2 Ferricytochrome b5 + 2 H2O (R07486, EC 1.14.19.20). Catalysed by Delta7-sterol 5-desaturase: 112301615, SC5D.
* 5-Dehydroavenasterol <=> Isofucosterol (R07487, EC 1.3.1.21). Catalysed by 7-dehydrocholesterol reductase: DHCR7 (112317115).
* Isofucosterol <=> beta-Sitosterol. Isofucosterol + NADPH + H+ <=> beta-Sitosterol + NADP+ (R07488, EC 1.3.1.-). Catalysed by Delta24-sterol reductase: DHCR24 (112314620).
* 5-Dehydroepisterol <=> 24-Methylenecholesterol (R07492, EC 1.3.1.21). Catalysed by 7-dehydrocholesterol reductase: DHCR7.
* 24-Methylenecholesterol <=> Campesterol. 24-Methylenecholesterol + NADPH + H+ <=> Campesterol + NADP+ (R07493, EC 1.3.1.-). Catalysed by Delta24-sterol reductase: DHCR24.
* OPC8-CoA <=> trans-2-Enoyl-OPC8-CoA. OPC8-CoA + FAD <=> trans-2-Enoyl-OPC8-CoA + FADH2 (R07888, EC 1.3.3.6). Catalysed by acyl-CoA oxidase: ACOX1 (112298663), ACOX3 (112316811).
* 3-Oxo-OPC8-CoA <=> OPC6-CoA. OPC6-CoA + Acetyl-CoA <=> CoA + 3-Oxo-OPC8-CoA (R07891, EC 2.3.1.16). Catalysed by acetyl-CoA acyltransferase 1: ACAA1.
* OPC6-CoA <=> trans-2-Enoyl-OPC6-CoA. OPC6-CoA + FAD <=> trans-2-Enoyl-OPC6-CoA + FADH2 (R07892, EC 1.3.3.6). Catalysed by acyl-CoA oxidase: ACOX1, ACOX3.
* 3-Oxo-OPC6-CoA <=> OPC4-CoA. OPC4-CoA + Acetyl-CoA <=> CoA + 3-Oxo-OPC6-CoA (R07895, EC 2.3.1.16). Catalysed by acetyl-CoA acyltransferase 1: ACAA1.
* OPC4-CoA <=> trans-2-Enoyl-OPC4-CoA. OPC4-CoA + FAD <=> trans-2-Enoyl-OPC4-CoA + FADH2 (R07896, EC 1.3.3.6). Catalysed by acyl-CoA oxidase: ACOX1, ACOX3.
* 3-Oxo-OPC4-CoA <=> (+)-7-Isojasmonic acid CoA. (+)-7-Isojasmonic acid CoA + Acetyl-CoA <=> CoA + 3-Oxo-OPC4-CoA (R07899, EC 2.3.1.16). Catalysed by acetyl-CoA acyltransferase 1: ACAA1.
* 3-Methyl-2-oxobutanoic acid <=> L-Valine. L-Valine + 2-Oxoglutarate <=> 3-Methyl-2-oxobutanoic acid + L-Glutamate (R01214, EC 2.6.1.42). Catalysed by branched-chain amino acid aminotransferase: BCAT2 (112310188), BCAT1 (112318409).
* (S)-3-Methyl-2-oxopentanoic acid <=> L-Isoleucine. L-Isoleucine + 2-Oxoglutarate <=> (S)-3-Methyl-2-oxopentanoic acid + L-Glutamate (R02199, EC 2.6.1.42). Catalysed by branched-chain amino acid aminotransferase: BCAT2, BCAT1.
* L-Glutamate <=> L-Glutamyl-tRNA(Glu). tRNA(Glu) + L-Glutamate + ATP <=> L-Glutamyl-tRNA(Glu) + Diphosphate + AMP (R05578, EC 6.1.1.17). Catalysed by glutamyl-tRNA synthetase: EARS2 (112304687); bifunctional glutamyl/prolyl-tRNA synthetase: EPRS1 (112318748).
* Riboflavin <=> FMN. ATP + Riboflavin <=> ADP + FMN (R00549, EC 2.7.1.26). Catalysed by riboflavin kinase: RFK (112300305).
* FMN <=> FAD. ATP + FMN <=> Diphosphate + FAD (R00161, EC 2.7.7.2). Catalysed by FAD synthetase: FLAD1 (112316741).
* 4-Hydroxybenzoate + all-trans-Polyprenyl diphosphate <=> 4-Hydroxy-3-polyprenylbenzoate. all-trans-Polyprenyl diphosphate + 4-Hydroxybenzoate <=> 4-Hydroxy-3-polyprenylbenzoate + Diphosphate (R05000, EC 2.5.1.39). Catalysed by 4-hydroxybenzoate polyprenyltransferase: COQ2 (112317815).
* 2-Methoxy-6-all-trans-polyprenyl-1,4-benzoquinol <=> 5-Methoxy-2-methyl-3-(all-trans-polyprenyl)benzene-1,4-diol. S-Adenosyl-L-methionine + 2-Methoxy-6-all-trans-polyprenyl-1,4-benzoquinol <=> S-Adenosyl-L-homocysteine + 5-Methoxy-2-methyl-3-(all-trans-polyprenyl)benzene-1,4-diol (R09737, EC 2.1.1.201). Catalysed by 2-methoxy-6-polyprenyl-1,4-benzoquinol methylase: COQ5 (112310752).
* 5-Methoxy-2-methyl-3-(all-trans-polyprenyl)benzene-1,4-diol <=> 3-Demethylubiquinol. 5-Methoxy-2-methyl-3-(all-trans-polyprenyl)benzene-1,4-diol + Reduced acceptor + Oxygen <=> 3-Demethylubiquinol + Acceptor + H2O (R12067, EC 1.14.99.60). Catalysed by 3-demethoxyubiquinol 3-hydroxylase: COQ7 (112314982).
* D-Fructose 6-phosphate <=> D-Mannose 6-phosphate. D-Mannose 6-phosphate <=> D-Fructose 6-phosphate (R00772, EC 5.3.1.8). Catalysed by mannose-6-phosphate isomerase: MPI (112301879).
* D-Mannose 6-phosphate <=> D-Mannose 1-phosphate (R01818, EC 5.4.2.8). Catalysed by phosphomannomutase: PMM2 (112298389), PMM1 (112321801).
* D-Mannose 1-phosphate <=> GDP-mannose. GTP + D-Mannose 1-phosphate <=> Diphosphate + GDP-mannose (R00885, EC 2.7.7.13). Catalysed by mannose-1-phosphate guanylyltransferase: GMPPA (112307921), GMPPB (112309565).
* L-Galactose <=> L-Galactono-1,4-lactone. L-Galactose + NAD+ <=> L-Galactono-1,4-lactone + NADH + H+ (R07675, EC 1.1.1.122). Catalysed by D-threo-aldose 1-dehydrogenase: HSD17B14 (112310183).
* L-Methionine <=> S-Adenosyl-L-methionine. Orthophosphate + Diphosphate + S-Adenosyl-L-methionine <=> ATP + L-Methionine + H2O (R00177, EC 2.5.1.6). Catalysed by S-adenosylmethionine synthetase: MAT2A (112302960), MAT1A (112305634), MAT2B (112319682).
* L-Tryptophan <=> Tryptamine. L-Tryptophan <=> Tryptamine + CO2 (R00685, EC 4.1.1.105, 4.1.1.28). Catalysed by aromatic-L-amino-acid/L-tryptophan decarboxylase: DDC (112307000).
* Amylose <=> Starch (R02110, EC 2.4.1.18). Catalysed by 1,4-alpha-glucan branching enzyme: GBE1 (112302534).
* L-Aspartate <=> beta-Alanine. L-Aspartate <=> beta-Alanine + CO2 (R00489, EC 4.1.1.11, 4.1.1.15). Catalysed by glutamate decarboxylase: GAD1 (112305780), GAD2 (112318752); sulfinoalanine decarboxylase / aspartate 1-decarboxylase: GADL1 (112309909), CSAD (112318294).
* dTDP-glucose <=> dTDP-4-oxo-6-deoxy-D-glucose. dTDP-glucose <=> dTDP-4-oxo-6-deoxy-D-glucose + H2O (R06513, EC 4.2.1.46). Catalysed by dTDP-glucose 4,6-dehydratase: TGDS (112312348).
* Phenylpyruvate <=> L-Phenylalanine. L-Phenylalanine + 2-Oxoglutarate <=> Phenylpyruvate + L-Glutamate (R00694, EC 2.6.1.1, 2.6.1.5). Catalysed by tyrosine aminotransferase: TAT (112300770); aspartate aminotransferase, cytoplasmic: GOT1 (112300403), GOT1L1 (112306693); aspartate aminotransferase, mitochondrial: GOT2 (112296643).
* 24-Methylenecholesterol <=> 24-epi-Campesterol. 24-Methylenecholesterol + NADPH + H+ <=> 24-epi-Campesterol + NADP+ (R11096, EC 1.3.1.-). Catalysed by Delta24-sterol reductase: DHCR24.
* trans,trans-Farnesyl diphosphate <=> ditrans,polycis-Polyprenyl diphosphate. trans,trans-Farnesyl diphosphate + n Isopentenyl diphosphate <=> ditrans,polycis-Polyprenyl diphosphate + n Diphosphate (R05556, EC 2.5.1.87). Catalysed by ditrans,polycis-polyprenyl diphosphate synthase: DHDDS (112299245); dehydrodolichyl diphosphate syntase complex subunit NUS1: NUS1 (112297035).
* trans,trans-Farnesyl diphosphate <=> all-trans-Decaprenyl diphosphate. trans,trans-Farnesyl diphosphate + 7 Isopentenyl diphosphate <=> all-trans-Decaprenyl diphosphate + 7 Diphosphate (R09249, EC 2.5.1.91). Catalysed by decaprenyl-diphosphate synthase subunit 1: PDSS1 (112319304); decaprenyl-diphosphate synthase subunit 2: PDSS2 (112296992).
* trans,trans-Farnesyl diphosphate <=> S-Farnesyl protein. trans,trans-Farnesyl diphosphate + Protein-cysteine <=> S-Farnesyl protein + Diphosphate (R09844, EC 2.5.1.58). Catalysed by protein farnesyltransferase subunit beta: FNTB (112312008); protein farnesyltransferase/geranylgeranyltransferase type-1 subunit alpha: FNTA (112321491).
* S-Farnesyl protein <=> Protein C-terminal S-farnesyl-L-cysteine. S-Farnesyl protein + H2O <=> Protein C-terminal S-farnesyl-L-cysteine + Peptide (R09845, EC 3.4.24.84). Catalysed by STE24 endopeptidase: ZMPSTE24 (112299392); intramembrane prenyl-peptidase: RCE1 (112317056).
* Protein C-terminal S-farnesyl-L-cysteine <=> Protein C-terminal S-farnesyl-L-cysteine methyl ester. S-Adenosyl-L-methionine + Protein C-terminal S-farnesyl-L-cysteine <=> S-Adenosyl-L-homocysteine + Protein C-terminal S-farnesyl-L-cysteine methyl ester (R04496, EC 2.1.1.100). Catalysed by protein-S-isoprenylcysteine O-methyltransferase: ICMT (112299056).
* Farnesylcysteine <=> 2-trans,6-trans-Farnesal. Farnesylcysteine + Oxygen + H2O <=> 2-trans,6-trans-Farnesal + L-Cysteine + Hydrogen peroxide (R09562, EC 1.8.3.5, 1.8.3.6). Catalysed by prenylcysteine oxidase / farnesylcysteine lyase: PCYOX1 (112303075).
* Lanosterol <=> 4,4-Dimethyl-5alpha-cholesta-8,14,24-trien-3beta-ol. Lanosterol + 6 Reduced ferredoxin + 6 H+ + 3 Oxygen <=> 4,4-Dimethyl-5alpha-cholesta-8,14,24-trien-3beta-ol + Formate + 6 Oxidized ferredoxin + 4 H2O (R12323, EC 1.14.15.36). Catalysed by sterol 14alpha-demethylase: CYP51A1.
* Zymosterol <=> 5alpha-Cholest-8-en-3beta-ol. Zymosterol + NADPH + H+ <=> 5alpha-Cholest-8-en-3beta-ol + NADP+ (R07498, EC 1.3.1.72). Catalysed by Delta24-sterol reductase: DHCR24.
* Acyl-carrier protein + Malonyl-CoA <=> Malonyl-[acyl-carrier protein]. Malonyl-CoA + Acyl-carrier protein <=> CoA + Malonyl-[acyl-carrier protein] (R01626, EC 2.3.1.39). Catalysed by [acyl-carrier-protein] S-malonyltransferase: MCAT (112322034).
* Acetyl-CoA + Oxaloacetate <=> Citrate. ATP + Citrate + CoA <=> ADP + Orthophosphate + Acetyl-CoA + Oxaloacetate (R00352, EC 2.3.3.8). Catalysed by ATP citrate (pro-S)-lyase: ACLY (112298553).
* Acetyl-CoA <=> Malonyl-CoA. ATP + Acetyl-CoA + HCO3- <=> ADP + Orthophosphate + Malonyl-CoA (R00742, EC 6.4.1.2). Catalysed by acetyl-CoA carboxylase / biotin carboxylase 2: ACACB (112310890); acetyl-CoA carboxylase / biotin carboxylase 1: ACACA (112316193).
* Acetaldehyde <=> Acetate. Acetaldehyde + NAD+ + H2O <=> Acetate + NADH + H+ (R00710, EC 1.2.1.3). Catalysed by aldehyde dehydrogenase (NAD+): ALDH1B1 (112304529), ALDH3A2 (112308456), ALDH16A1 (112310190), ALDH2 (112310397); aldehyde dehydrogenase family 9 member A1: ALDH9A1 (112298789); aldehyde dehydrogenase family 7 member A1: ALDH7A1 (112314805).
* Acetate <=> Acetyl-CoA. ATP + Acetate + CoA <=> AMP + Diphosphate + Acetyl-CoA (R00235, EC 6.2.1.1). Catalysed by acetyl-CoA synthetase: ACSS2 (112303804), ACSS1 (112319563).
* Propanoyl-CoA + Acetyl-CoA <=> 2-Methylacetoacetyl-CoA. Propanoyl-CoA + Acetyl-CoA <=> CoA + 2-Methylacetoacetyl-CoA (R00927, EC 2.3.1.16). Catalysed by acetyl-CoA acyltransferase 2: ACAA2; acetyl-CoA acyltransferase: HADHB; acetyl-CoA acyltransferase 1: ACAA1.
* cis-beta-D-Glucosyl-2-hydroxycinnamate <=> cis-2-Hydroxycinnamate. cis-beta-D-Glucosyl-2-hydroxycinnamate + H2O <=> cis-2-Hydroxycinnamate + D-Glucose (R04998, EC 3.2.1.21). Catalysed by beta-glucosidase: 112316699.
* Acetaldehyde <=> Acetate. Acetaldehyde + NADP+ + H2O <=> Acetate + NADPH + H+ (R00711, EC 1.2.1.5). Catalysed by aldehyde dehydrogenase (NAD(P)+): ALDH3A1 (112308779), ALDH3B1 (112317127), 112317149.
* Very-long-chain acyl-CoA + Malonyl-CoA <=> Very-long-chain 3-oxoacyl-CoA. Very-long-chain acyl-CoA + Malonyl-CoA <=> Very-long-chain 3-oxoacyl-CoA + CO2 + CoA (R10825, EC 2.3.1.199). Catalysed by elongation of very long chain fatty acids protein 6: ELOVL6 (112296252); elongation of very long chain fatty acids protein 2: ELOVL2 (112309242); elongation of very long chain fatty acids protein 5: ELOVL5 (112302283); elongation of very long chain fatty acids protein 1: ELOVL1 (112314592); elongation of very long chain fatty acids protein 3: ELOVL3 (112300465); elongation of very long chain fatty acids protein 4: ELOVL4 (112319333); elongation of very long chain fatty acids protein 7: ELOVL7 (112321022).
* Malonyl-CoA <=> Dodecanoyl-[acyl-carrier protein]. Malonyl-CoA + Acetyl-CoA <=> Dodecanoyl-[acyl-carrier protein] (R11671). Catalysed by [acyl-carrier-protein] S-malonyltransferase: MCAT.
* 4-Hydroxybenzoate + all-trans-Nonaprenyl diphosphate <=> 3-Nonaprenyl-4-hydroxybenzoate. all-trans-Nonaprenyl diphosphate + 4-Hydroxybenzoate <=> Diphosphate + 3-Nonaprenyl-4-hydroxybenzoate (R07273, EC 2.5.1.39). Catalysed by 4-hydroxybenzoate polyprenyltransferase: COQ2.
* (9Z,12Z,15Z)-Octadecatrienoic acid <=> Stearidonic acid. (9Z,12Z,15Z)-Octadecatrienoic acid + Reduced acceptor + Oxygen <=> Stearidonic acid + Acceptor + 2 H2O (R07861, EC 1.14.19.-). Catalysed by acyl-CoA 6-desaturase (Delta-6 desaturase): FADS2 (112317237).
* L-Aspartate <=> Oxaloacetate. L-Aspartate + 2-Oxoglutarate <=> Oxaloacetate + L-Glutamate (R00355, EC 2.6.1.1). Catalysed by aspartate aminotransferase, cytoplasmic: GOT1, GOT1L1; aspartate aminotransferase, mitochondrial: GOT2.
* Pyruvate <=> Phosphoenolpyruvate. ATP + Pyruvate <=> ADP + Phosphoenolpyruvate (R00200, EC 2.7.1.40). Catalysed by pyruvate kinase: PKM (112301834); pyruvate kinase isozymes R/L: PKLR (112315575).

Name of this pathway: Biosynthesis of secondary metabolites - Desmodus rotundus (common vampire bat)
KEGG pathway dro01110
Class: Pathway map
